One subsystem of EMBL GEMs Weissella viridescens DSM 20410, a genome-scale metabolic model of Weissella viridescens DSM 20410: 11 reactions and 7 genes.
The model file names no subsystems; reactions are grouped by the subsystem or pathway that their identifiers have in BiGG, VMH, KEGG or MetaCyc, so a group may be only a fragment of its pathway.

reaction | equation | compartment | EC | gene rule | PMID
3-deoxy-D-arabino-heptulosonate 7-phosphate synthetase | D-Erythrose 4-phosphate + H2O + Phosphoenolpyruvate => 2-Dehydro-3-deoxy-D-arabino-heptonate 7-phosphate + Phosphate | cytosol | 2.5.1.54 | WP_057744386.1 | -
3-dehydroquinate synthase | 2-Dehydro-3-deoxy-D-arabino-heptonate 7-phosphate => 3-Dehydroquinate + Phosphate | cytosol | 4.2.3.4 | WP_057744383.1 | -
3-dehydroquinate dehydratase, irreversible | 3-Dehydroquinate => 3-Dehydroshikimate + H2O | cytosol | 4.2.1.10 | WP_057744371.1 | -
Shikimate dehydrogenase | 3-Dehydroshikimate + H+ + NADPH <=> NADP+ + Shikimate | cytosol | 1.1.1.282 | WP_057744389.1 | -
Shikimate kinase | ATP + Shikimate => ADP + H+ + Shikimate 5-phosphate | cytosol | 2.7.1.71 | WP_057744374.1 | -
3-phosphoshikimate 1-carboxyvinyltransferase | Phosphoenolpyruvate + Shikimate 5-phosphate <=> 5-O-(1-Carboxyvinyl)-3-phosphoshikimate + Phosphate | cytosol | 2.5.1.19 | WP_057744377.1 | -
Chorismate synthase | 5-O-(1-Carboxyvinyl)-3-phosphoshikimate => Chorismate + Phosphate | cytosol | 4.2.3.5 | aroC [WP_057744380_1] | -
Chorismate mutase | Chorismate => Prephenate | cytosol | 5.4.99.5 | WP_057744386.1 | -
Prephenate dehydratase | H+ + Prephenate => CO2 + H2O + Phenylpyruvate | cytosol | 4.2.1.91 | - | -
Phenylalanine transaminase | 2-Oxoglutarate + L-Phenylalanine <=> L-Glutamate + Phenylpyruvate | cytosol | 2.6.1.9 | - | -
Indole 3 pyruvate decarboxylase | H+ + Indolepyruvate <=> CO2 + Indole 3 acetaldehyde | cytosol | 4.1.1.74 | - | -

Genes: WP_057744386.1, aroC, WP_057744383.1, WP_057744371.1, WP_057744377.1, WP_057744389.1, WP_057744374.1

Subsystem: Tyrosine, Tryptophan, and Phenylalanine Metabolism